Anaplerotic Reactions in Escherichia coli str. K-12 substr. MG1655
Subsystem of iJO1366 (dn8-bit/Muacc), a genome-scale metabolic model of Escherichia coli str. K-12 substr. MG1655. It holds 8 reactions and 10 genes.

1. Isocitrate lyase, EC 4.1.3.1
   Isocitrate => Glyoxylate + Succinate  (cytoplasm)
   Genes: aceA [b4015]

2. malate synthase, EC 4.1.3.2
   H2O + Acetyl-CoA + Glyoxylate => H+ + Coenzyme A + L-Malate  (cytoplasm)
   Genes: aceB [b4014] or glcB [b2976]

3. malic enzyme (NADP), EC 1.1.1.40
   Nicotinamide adenine dinucleotide phosphate + L-Malate => Pyruvate + Nicotinamide adenine dinucleotide phosphate - reduced + CO2  (cytoplasm)
   Genes: maeB [b2463]

4. malic enzyme (NAD), EC 1.1.1.38
   Nicotinamide adenine dinucleotide + L-Malate => Pyruvate + Nicotinamide adenine dinucleotide - reduced + CO2  (cytoplasm)
   Genes: maeA [b1479]

5. inorganic diphosphatase, EC 3.6.1.1
   Diphosphate + H2O => H+ + 2 Phosphate  (cytoplasm)
   Genes: (umpG [b2744] or ppa [b4226]) or ppx [b2502]

6. inorganic triphosphatase, EC 3.6.1.1
   Inorganic triphosphate + H2O => Diphosphate + H+ + Phosphate  (cytoplasm)
   Genes: ppx [b2502] or umpG [b2744]

7. phosphoenolpyruvate carboxylase, EC 4.1.1.31
   H2O + CO2 + Phosphoenolpyruvate => H+ + Oxaloacetate + Phosphate  (cytoplasm)
   Genes: ppc [b3956]

8. phosphoenolpyruvate carboxykinase, EC 4.1.1.49
   Oxaloacetate + ATP => CO2 + Phosphoenolpyruvate + ADP  (cytoplasm)
   Genes: pck [b3403]

Genes: maeB, maeA, aceA, ppc, umpG, ppa, ppx, aceB, glcB, pck